Path2Models BMID000000142558: Pentose phosphate pathway
Organism: Bacillus amyloliquefaciens IT-45
27 reactions and 23 genes.
The model assigns no subsystems; reactions are grouped by the KEGG pathway of their KEGG reaction, so a group may be only a fragment of its pathway. Arrows are two-way because the pipeline did not curate directions.

1. D-fructose-1,6-bisphosphate D-glyceraldehyde-3-phosphate-lyase (glycerone-phosphate-forming) (MNXR2184_i), EC 4.1.2.13
   D-fructofuranose 1,6-bisphosphate(4-) ⇌ D-glyceraldehyde 3-phosphate + glycerone phosphate  (intracellular)
   Genes: KSO_001885
   KEGG R01068, R01070

2. 2-dehydro-3-deoxy-D-gluconate-6-phosphate D-glyceraldehyde-3-phosphate-lyase (MNXR1488_i), EC 4.1.2.-, 4.1.2.14
   pyruvate + D-glyceraldehyde 3-phosphate ⇌ 2-dehydro-3-deoxy-6-phosphonato-D-gluconate(3-)  (intracellular)
   Genes: KSO_010370
   KEGG R05605

3. ATP:2-dehydro-3-deoxy-D-gluconate 6-phosphotransferase (MNXR1485_i), EC 2.7.1.45
   H(+) + 2-dehydro-3-deoxy-6-phosphonato-D-gluconate(3-) + ADP ⇌ ATP + 2-dehydro-3-deoxy-D-gluconate  (intracellular)
   Genes: KSO_010380
   KEGG R01541

4. 2-deoxy-D-ribose-5-phosphate acetaldehyde-lyase (D-glyceraldehyde-3-phosphate-forming) (MNXR1794_i), EC 4.1.2.4
   D-glyceraldehyde 3-phosphate + acetaldehyde ⇌ 2-deoxy-D-ribofuranose 5-phosphate(2-)  (intracellular)
   Genes: KSO_000815
   KEGG R01066

5. R02750 (MNXR34453_i), EC 2.7.1.15
   H(+) + 2-deoxy-D-ribofuranose 5-phosphate(2-) + ADP ⇌ ATP + Deoxyribose  (intracellular)
   Genes: KSO_002525
   KEGG R02750

6. 2-deoxy-D-ribose 1-phosphate 1,5-phosphomutase (MNXR4396_i), EC 5.4.2.7
   2-deoxy-alpha-D-ribose 1-phosphate(2-) ⇌ 2-deoxy-D-ribofuranose 5-phosphate(2-)  (intracellular)
   Genes: KSO_008595
   KEGG R02749

7. Sedoheptulose-7-phosphate:D-glyceraldehyde-3-phosphate glycolaldehyde transferase (MNXR56324_i), EC 2.2.1.1
   sedoheptulose 7-phosphate(2-) + D-glyceraldehyde 3-phosphate ⇌ D-xylulose 5-phosphate(2-) + D-ribose 5-phosphate  (intracellular)
   Genes: KSO_010510
   KEGG R01641

8. ATP:D-ribose-5-phosphate diphosphotransferase (MNXR55861_i), EC 2.7.6.1
   H(+) + AMP + 5-phosphoribosyl diphosphate ⇌ ATP + D-ribose 5-phosphate  (intracellular)
   Genes: KSO_019145
   KEGG R01049

9. D-Ribose 1,5-phosphomutase (MNXR55844_i), EC 5.4.2.2, 5.4.2.7
   alpha-D-ribose 1-phosphate(2-) ⇌ D-ribose 5-phosphate  (intracellular)
   Genes: KSO_008595 or KSO_015090
   KEGG R01057

10. ATP:D-ribose 5-phosphotransferase (MNXR57089_i), EC 2.7.1.15
   H(+) + ADP + D-ribose 5-phosphate ⇌ ATP + beta-D-ribose  (intracellular)
   Genes: KSO_002525
   KEGG R01051

11. D-ribose-5-phosphate aldose-ketose-isomerase (MNXR55894_i), EC 5.3.1.20, 5.3.1.6
   D-ribulose 5-phosphate(2-) ⇌ D-ribose 5-phosphate  (intracellular)
   Genes: KSO_001985
   KEGG R01056

12. D-Ribulose-5-phosphate 3-epimerase (MNXR4653_i), EC 5.1.3.1
   D-xylulose 5-phosphate(2-) ⇌ D-ribulose 5-phosphate(2-)  (intracellular)
   Genes: KSO_011545
   KEGG R01529

13. 6-phospho-D-gluconate:NADP+ 2-oxidoreductase (decarboxylating) (MNXR2793_i), EC 1.1.1.-, 1.1.1.44
   CO(2) + D-ribulose 5-phosphate(2-) + NADPH ⇌ 6-phosphonatooxy-D-gluconate + NADP(+)  (intracellular)
   Genes: KSO_008310
   KEGG R01528

14. 6-Phospho-D-glucono-1,5-lactone lactonohydrolase (MNXR4190_i), EC 3.1.1.31
   H2O + 6-O-phosphono-D-glucono-1,5-lactone ⇌ H(+) + 6-phosphonatooxy-D-gluconate  (intracellular)
   Genes: KSO_012955
   KEGG R02035

15. ATP:D-Gluconate 6-phosphotransferase (MNXR2794_i), EC 2.7.1.12
   H(+) + 6-phosphonatooxy-D-gluconate + ADP ⇌ ATP + D-gluconate  (intracellular)
   Genes: KSO_003405
   KEGG R01737

16. D-gluconate:NADP+ 2-oxidoreductase (MNXR6884_i), EC 1.1.1.215
   H(+) + 2-dehydro-D-gluconate + NADPH ⇌ D-gluconate + NADP(+)  (intracellular)
   Genes: KSO_003140
   KEGG R01739

17. D-Gluconate:(acceptor) 2-oxidoreductase (MNXR59281_i), EC 1.1.99.3
   H(+) + D-gluconate + FAD ⇌ H(+) + FADH2 + 2-dehydro-D-gluconate  (intracellular)
   Genes: KSO_003140
   KEGG R01741

18. D-glucose-6-phosphate:NADP+ 1-oxidoreductase (MNXR2456_i), EC 1.1.1.49
   H(+) + 6-O-phosphono-D-glucono-1,5-lactone + NADPH ⇌ NADP(+) + beta-D-glucose 6-phosphate(2-)  (intracellular)
   Genes: KSO_008315
   KEGG R00835, R02736

19. alpha-D-Glucose 6-phosphate ketol-isomerase (MNXR6501_i), EC 5.1.3.15, 5.3.1.9
   alpha-D-glucose 6-phosphate(2-) ⇌ beta-D-glucose 6-phosphate(2-)  (intracellular)
   Genes: KSO_004950
   KEGG R02739

20. D-arabino-hex-3-ulose-6-phosphate formaldehyde-lyase (D-ribulose-5-phosphate-forming) (MNXR5933_i), EC 4.1.2.-, 4.1.2.43
   D-ribulose 5-phosphate(2-) + formaldehyde ⇌ D-arabino-hex-3-ulose 6-phosphate(2-)  (intracellular)
   Genes: KSO_017855
   KEGG R05338

21. D-arabino-hex-3-ulose-6-phosphate isomerase (MNXR36673_i), EC 5.3.1.27
   beta-D-fructofuranose 6-phosphate(2-) ⇌ D-arabino-hex-3-ulose 6-phosphate(2-)  (intracellular)
   Genes: KSO_017860
   KEGG R05339, R09780

22. D-Fructose 6-phosphate:D-glyceraldehyde-3-phosphate glycolaldehyde transferase (MNXR35646_i), EC 2.2.1.1
   D-xylulose 5-phosphate(2-) + D-erythrose 4-phosphate(2-) ⇌ D-glyceraldehyde 3-phosphate + beta-D-fructofuranose 6-phosphate(2-)  (intracellular)
   Genes: KSO_010510
   KEGG R01067, R01830

23. sedoheptulose-7-phosphate:D-glyceraldehyde-3-phosphate glyceronetransferase (MNXR35645_i), EC 2.2.1.2
   D-erythrose 4-phosphate(2-) + beta-D-fructofuranose 6-phosphate(2-) ⇌ sedoheptulose 7-phosphate(2-) + D-glyceraldehyde 3-phosphate  (intracellular)
   Genes: KSO_001890
   KEGG R01827, R08575

24. ATP:D-fructose-6-phosphate 1-phosphotransferase (MNXR39694_i), EC 2.7.1.11
   H(+) + D-fructofuranose 1,6-bisphosphate(4-) + ADP ⇌ ATP + beta-D-fructofuranose 6-phosphate(2-)  (intracellular)
   Genes: KSO_005910 or KSO_000595 or KSO_001900
   KEGG R00756, R04779

25. D-Fructose-1,6-bisphosphate 1-phosphohydrolase (MNXR39683_i), EC 3.1.3.11
   H2O + D-fructofuranose 1,6-bisphosphate(4-) ⇌ beta-D-fructofuranose 6-phosphate(2-) + phosphate  (intracellular)
   Genes: KSO_000595 or KSO_001900 or KSO_005910
   KEGG R00762, R04780

26. alpha-D-Glucose 6-phosphate ketol-isomerase (MNXR35757_i), EC 5.3.1.9
   beta-D-fructofuranose 6-phosphate(2-) ⇌ alpha-D-glucose 6-phosphate(2-)  (intracellular)
   Genes: KSO_004950
   KEGG R02740

27. ADP:D-fructose-6-phosphate 1-phosphotransferase (MNXR39702_i), EC 2.7.1.146
   H(+) + AMP + D-fructofuranose 1,6-bisphosphate(4-) ⇌ ADP + beta-D-fructofuranose 6-phosphate(2-)  (intracellular)
   Genes: KSO_000595 or KSO_001900 or KSO_005910
   KEGG R05805, R09084